One subsystem of AGORA2 Streptococcus agalactiae GB00965, a genome-scale metabolic model of Streptococcus agalactiae GB00965, version 2.01: 34 reactions and 48 genes.

reaction | equation | compartment | EC | gene rule | PMID
6-phospho-beta-glucosidase | H2O + Salicin 6-phosphate → 2-(Hydroxymethyl)phenol + D-Glucose 6-phosphate | cytosol | 3.2.1.86 | WP_000215675.1 or WP_000989485.1 or SAG0373_RS0100990 or SAG0373_RS0104370 | -
alpha-D-Glucose 6-phosphate ketol-isomerase | D-Glucose 6-phosphate ⇌ beta-D-glucose 6-phosphate | cytosol | 5.3.1.9 | SAG0373_RS0103320 or QOR44_RS02235 [WP_000148892.1] | -
beta-D-Glucose 6-phosphate ketol-isomerase | beta-D-glucose 6-phosphate ⇌ D-Fructose 6-phosphate | cytosol | 5.3.1.9 | SAG0373_RS0103320 or QOR44_RS02235 [WP_000148892.1] | -
Phosphofructokinase | ATP + D-Fructose 6-phosphate → ADP + D-Fructose 1,6-bisphosphate + H+ | cytosol | 2.7.1.11 | 1154964.3.357_22.peg | -
Fructose-Bisphosphate Aldolase | D-Fructose 1,6-bisphosphate ⇌ Dihydroxyacetone phosphate + Glyceraldehyde 3-phosphate | cytosol | 4.1.2.13 | 1154964.3.1006_5.peg | -
Triose-Phosphate Isomerase | Dihydroxyacetone phosphate ⇌ Glyceraldehyde 3-phosphate | cytosol | 5.3.1.1 | 1154964.3.224_45.peg | -
glyceraldehyde-3-phosphate dehydrogenase (NADP+) irreversible | Glyceraldehyde 3-phosphate + H2O + NADP+ → 3-Phospho-D-glycerate + 2 H+ + NADPH | cytosol | - | SAG0373_RS0100835 | -
Phosphoglycerate Kinase | 3-Phospho-D-glycerate + ATP ⇌ 3-Phospho-D-glyceroyl phosphate + ADP | cytosol | 2.7.2.3 | 1154964.3.1616_30.peg | -
Glyceraldehyde-3-Phosphate Dehydrogenase | Glyceraldehyde 3-phosphate + NAD+ + phosphate ⇌ 3-Phospho-D-glyceroyl phosphate + H+ + NADH | cytosol | 1.2.1.12, 1.2.1.59 | - | -
D-Glyceraldehyde-3-phosphate:NADP+ oxidoreductase(phosphorylating) | Glyceraldehyde 3-phosphate + NADP+ + phosphate ⇌ 3-Phospho-D-glyceroyl phosphate + H+ + NADPH | cytosol | 1.2.1.13, 1.2.1.59 | 1154964.3.166_12.peg | -
Phosphoglycerate Mutase | D-Glycerate 2-phosphate ⇌ 3-Phospho-D-glycerate | cytosol | 5.4.2.1, 5.4.2.11, 5.4.2.12 | 1154964.3.223_33.peg | -
Fructose-Bisphosphatase | D-Fructose 1,6-bisphosphate + H2O → D-Fructose 6-phosphate + phosphate | cytosol | 3.1.3.11 | 1154964.3.1950_9.peg | -
Glucose-6-Phosphate Isomerase | D-Glucose 6-phosphate ⇌ D-Fructose 6-phosphate | cytosol | 5.3.1.9 | 1154964.3.663_27.peg | -
Phosphoglucomutase | D-Glucose 1-phosphate ⇌ D-Glucose 6-phosphate | cytosol | 5.4.2.2, 5.4.2.5, 5.4.2.8 | WP_000222544.1 or SAG0373_RS0104010 or WP_001106854.1 | -
Salicin 6 phosphate glucohydrolase | H2O + Salicin 6-phosphate → 2-(Hydroxymethyl)phenol + beta-D-glucose 6-phosphate | cytosol | 3.2.1.86 | (WP_000989485.1 or WP_000215675.1 or SAG0373_RS0100990 or SAG0373_RS0104370) or (WP_000215675.1 or WP_000989485.1 or SAG0373_RS0104370 or SAG0373_RS0100990) | -
Arbutin 6-phosphate glucohydrolase | Arbutin 6-phosphate + H2O → D-Glucose 6-phosphate + Hydroquinone | cytosol | 3.2.1.86 | WP_000215675.1 or WP_000989485.1 or SAG0373_RS0100990 or SAG0373_RS0104370 | -
Arbutin 6-phosphate glucohydrolase | Arbutin 6-phosphate + H2O → beta-D-glucose 6-phosphate + Hydroquinone | cytosol | 3.2.1.86 | (SAG0373_RS0100990 or SAG0373_RS0104370 or WP_000215675.1 or WP_000989485.1) or (WP_000989485.1 or WP_000215675.1 or SAG0373_RS0100990 or SAG0373_RS0104370) | -
alcohol dehydrogenase (ethanol) | Ethanol + NAD+ ⇌ Acetaldehyde + H+ + NADH | cytosol | 1.1.1.1, 1.1.1.71 | (SAG0373_RS0106565 or QOR44_RS07990 [WP_001200719.1] or SAG0373_RS0106560) or (QOR44_RS07990 [WP_001200719.1] or SAG0373_RS0106565 or SAG0373_RS0106560) | -
Aldehyde Dehydrogenase (Acetaldehyde, NAD) | Acetaldehyde + H2O + NAD+ → Acetate + 2 H+ + NADH | cytosol | 1.2.1.3, 1.2.1.5 | WP_000323650.1 | -
Acetyl Coenzyme A Synthetase | Acetate + ATP + CoA → Acetyl-CoA + AMP + Diphosphate | cytosol | 6.2.1.1 | - | -
pyruvate dehydrogenase (dihydrolipoamide) reversible | S-Acetyldihydrolipoamide + CoA ⇌ Acetyl-CoA + dihydrolipoamide | cytosol | 2.3.1.12 | SAG0373_RS0101950 | -
pyruvate dehydrogenase (dihydrolipoamide dehydrogenase) | dihydrolipoamide + NAD+ → H+ + lipoamide + NADH | cytosol | 1.8.1.4 | SAG0373_RS0101945 or SAG0373_RS0105020 | -
aldehyde dehydrogenase D glyceraldehyde NAD | D-Glyceraldehyde + H2O + NAD+ → D-glycerate + 2 H+ + NADH | cytosol | - | WP_000323650.1 | -
6-phospho-beta-glucosidase | 6-Phospho-beta-D-glucosyl-(1,4)-D-glucose + H2O → D-Glucose 6-phosphate + D-glucose | cytosol | 3.2.1.86 | (WP_000215675.1 or WP_000989485.1 or SAG0373_RS0104370 or SAG0373_RS0100990) or (WP_000989485.1 or WP_000215675.1 or SAG0373_RS0104370 or SAG0373_RS0100990) | -
aldose 1-epimerase (glucose), reversible | beta D-glucose ⇌ D-glucose | cytosol | 5.1.3.3 | SAG0373_RS0110290 or WP_017771609.1 | -
Hexokinase (D-Glucose:ATP) | ATP + D-glucose → ADP + D-Glucose 6-phosphate + H+ | cytosol | 2.7.1.1, 2.7.1.2 | SAG0373_RS0110135 or QOR44_RS02610 [WP_000038547.1] | -
Enolase | D-Glycerate 2-phosphate ⇌ H2O + Phosphoenolpyruvate | cytosol | 4.2.1.11 | 1154964.3.1344_3.peg | -
Pyruvate Kinase | ADP + H+ + Phosphoenolpyruvate → ATP + Pyruvate | cytosol | 2.7.1.40 | 1154964.3.356_36.peg | -
L-Lactate Dehydrogenase | L-lactate + NAD+ ⇌ H+ + NADH + Pyruvate | cytosol | 1.1.1.27 | (SAG0373_RS0105095 or SAG0373_RS0101695 or WP_000197049.1 or QOR44_RS04470 [WP_000127487.1]) or (WP_000197049.1 or SAG0373_RS0101695 or SAG0373_RS0105095 or QOR44_RS04470 [WP_000127487.1]) | -
Pyruvate,phosphate dikinase. | ATP + phosphate + Pyruvate → AMP + H+ + Phosphoenolpyruvate + Diphosphate | cytosol | 2.7.9.1 | SAG0373_RS0109450 or WP_000448257.1 | -
fructose-1-phosphate kinase | ATP + D-Fructose 1-phosphate → ADP + D-Fructose 1,6-bisphosphate + H+ | cytosol | 2.7.1.56 | (SAG0373_RS0101290 or SAG0373_RS0107705 or WP_000604238.1 or WP_000604309.1) and (WP_000640758.1 or SAG0373_RS0105290) | -
glucose-1-phosphate adenylyltransferase | ATP + D-Glucose 1-phosphate + H+ → ADP alpha-D-glucoside(2-) + Diphosphate | cytosol | 2.7.7.27 | SAG0373_RS0102075 and (SAG0373_RS0102080 or QOR44_RS04090 [WP_000787289.1]) | -
ATPD-glucose 6-phosphotransferase | ATP + beta D-glucose → ADP + beta-D-glucose 6-phosphate + H+ | cytosol | 2.7.1.1 | SAG0373_RS0110135 or QOR44_RS02610 [WP_000038547.1] | -
Phosphofructokinase | ATP + D-Tagatose 6-phosphate → ADP + H+ + D-Tagatose 1,6-biphosphate | cytosol | 2.7.1.11 | ((SAG0373_RS0105290 or WP_000640758.1) and (WP_000604238.1 or WP_000604309.1 or SAG0373_RS0101290 or SAG0373_RS0107705)) or SAG0373_RS0101780 or SAG0373_RS0107955 | -

Subsystem: Glycolysis/gluconeogenesis